# Base excision repair - Paenibacillus sp. IHBB 10380
KEGG pathway pih03410
Organism: Paenibacillus sp. IHBB 10380 (Prokaryotes > Bacteria > Bacilli > Paenibacillus)
Projected from a reference pathway through KEGG orthologs, so not all of it need apply to this organism.
Class: Genetic Information Processing > Replication and repair

Genes:
UB51_05920: endonuclease III [K10773; EC 3.2.2.-, 4.2.99.18]
UB51_04010: uracil-DNA glycosylase [K03648; EC 3.2.2.27]
UB51_25820: adenine glycosylase [K03575; EC 3.2.2.31]
UB51_07225: formamidopyrimidine-DNA glycosylase [K10563; EC 3.2.2.23, 4.2.99.18]
UB51_15110: 5-hydroxymethyluracil DNA glycosylase [K10563; EC 3.2.2.23, 4.2.99.18]
UB51_18320: DNA-3-methyladenine glycosidase [K01247; EC 3.2.2.21]
UB51_21030: DNA-3-methyladenine glycosylase [K01246; EC 3.2.2.20]
UB51_01435: DNA glycosylase [K03649; EC 3.2.2.28]
UB51_10050: exodeoxyribonuclease III [K01142; EC 3.1.11.2]
UB51_07230: endonuclease IV [K01151; EC 3.1.21.2]
UB51_16565: deoxyribonuclease IV [K01151; EC 3.1.21.2]
UB51_15115: DNA polymerase I [K02335; EC 2.7.7.7]
UB51_02520: single-stranded DNA exonuclease [K07462; EC 3.1.-.-]
UB51_19785: NAD-dependent DNA ligase LigA [K01972; EC 6.5.1.2]
